Pyruvate metabolism - Cobetia sp. 4B
KEGG pathway cobb00620
Organism: Cobetia sp. 4B (Prokaryotes > Bacteria > other Gammaproteobacteria > Cobetia)
Genes are placed on KEGG's reference pathway by orthology. The organism may not use every step.
Class: Metabolism > Carbohydrate metabolism

## Pyruvate oxidation, pyruvate => acetyl-CoA (module M00307, complete in this genome)
Step 1: Pyruvate + Thiamin diphosphate => 2-(alpha-Hydroxyethyl)thiamine diphosphate. Pyruvate + Thiamin diphosphate <=> 2-(alpha-Hydroxyethyl)thiamine diphosphate + CO2 (R00014, EC 1.2.4.1). Catalysed by pyruvate dehydrogenase E1 component: aceE (H2O77_15120).
Step 2: 2-(alpha-Hydroxyethyl)thiamine diphosphate + Enzyme N6-(lipoyl)lysine <=> [Dihydrolipoyllysine-residue acetyltransferase] S-acetyldihydrolipoyllysine + Thiamin diphosphate (R03270, EC 1.2.4.1). Catalysed by pyruvate dehydrogenase E1 component: aceE.
Step 3: [Dihydrolipoyllysine-residue acetyltransferase] S-acetyldihydrolipoyllysine <=> Acetyl-CoA + Enzyme N6-(dihydrolipoyl)lysine. Acetyl-CoA + Enzyme N6-(dihydrolipoyl)lysine <=> CoA + [Dihydrolipoyllysine-residue acetyltransferase] S-acetyldihydrolipoyllysine (R02569, EC 2.3.1.12). Catalysed by pyruvate dehydrogenase E2 component (dihydrolipoyllysine-residue acetyltransferase): aceF (H2O77_15115).
- Alternative to steps 1-3: Pyruvate => Acetyl-CoA. Pyruvate + CoA + NAD+ <=> Acetyl-CoA + CO2 + NADH + H+ (R00209, EC 1.2.1.104). Catalysed by pyruvate dehydrogenase E1 component: aceE; dihydrolipoyl dehydrogenase: lpdA (H2O77_02550), H2O77_06045; pyruvate dehydrogenase E2 component (dihydrolipoyllysine-residue acetyltransferase): aceF.
Step 4: Enzyme N6-(dihydrolipoyl)lysine <=> Enzyme N6-(lipoyl)lysine. Enzyme N6-(dihydrolipoyl)lysine + NAD+ <=> Enzyme N6-(lipoyl)lysine + NADH + H+ (R07618, EC 1.8.1.4). Catalysed by dihydrolipoyl dehydrogenase: lpdA, H2O77_06045.

## C4-dicarboxylic acid cycle, NADP - malic enzyme type (module M00172, partly present)
Step 1: Phosphoenolpyruvate => Oxaloacetate. Orthophosphate + Oxaloacetate <=> H2O + Phosphoenolpyruvate + CO2 (R00345, EC 4.1.1.31). Catalysed by phosphoenolpyruvate carboxylase: ppc (H2O77_04675).
Step 2: Oxaloacetate <=> (S)-Malate. Reaction R00343. No gene is listed for this step.
Step 3: (S)-Malate <=> Pyruvate + CO2. (S)-Malate + NADP+ <=> Pyruvate + CO2 + NADPH + H+ (R00216, EC 1.1.1.40). Catalysed by malate dehydrogenase (oxaloacetate-decarboxylating)(NADP+): H2O77_15765.
Step 4: Pyruvate <=> Phosphoenolpyruvate. Reaction R00206. No gene is listed for this step.

## Further reactions
- Acetyl-CoA <=> Acetyl phosphate. Acetyl-CoA + Orthophosphate <=> CoA + Acetyl phosphate (R00230, EC 2.3.1.8). Catalysed by phosphate acetyltransferase: pta (H2O77_13045).
- Pyruvate <=> Phosphoenolpyruvate. ATP + Pyruvate + H2O <=> AMP + Phosphoenolpyruvate + Orthophosphate (R00199, EC 2.7.9.2). Catalysed by pyruvate, water dikinase: ppsA (H2O77_12790).
- Phosphoenolpyruvate => Pyruvate. ATP + Pyruvate <=> ADP + Phosphoenolpyruvate (R00200, EC 2.7.1.40). Catalysed by pyruvate kinase: pyk (H2O77_04220).
- Acetate <=> Acetyl adenylate. ATP + Acetate <=> Diphosphate + Acetyl adenylate (R00316, EC 6.2.1.1). Catalysed by acetyl-CoA synthetase: H2O77_02760, acs (H2O77_15065).
- Acetyl adenylate <=> Acetyl-CoA. Acetyl adenylate + CoA <=> AMP + Acetyl-CoA (R00236, EC 6.2.1.1). Catalysed by acetyl-CoA synthetase: H2O77_02760, acs.
- Acetyl-CoA => Acetoacetyl-CoA. 2 Acetyl-CoA <=> CoA + Acetoacetyl-CoA (R00238, EC 2.3.1.9). Catalysed by acetyl-CoA C-acetyltransferase: H2O77_00770, H2O77_02750.
- Acetyl-CoA => (S)-Malate. (S)-Malate + CoA <=> Acetyl-CoA + H2O + Glyoxylate (R00472, EC 2.3.3.9). Catalysed by malate synthase: H2O77_00380.
- (S)-Malate <=> Pyruvate. (S)-Malate + NAD+ <=> Pyruvate + CO2 + NADH + H+ (R00214, EC 1.1.1.38). Catalysed by malate dehydrogenase (oxaloacetate-decarboxylating): H2O77_16060.
- Pyruvate => Oxaloacetate. ATP + Pyruvate + HCO3- <=> ADP + Orthophosphate + Oxaloacetate (R00344, EC 6.4.1.1). Catalysed by pyruvate carboxylase subunit A: H2O77_04185; pyruvate carboxylase subunit B: oadA (H2O77_04190).
- Pyruvate => Acetate. Pyruvate + Ubiquinone + H2O <=> Acetate + Ubiquinol + CO2 (R03145, EC 1.2.5.1). Catalysed by pyruvate dehydrogenase (quinone): H2O77_11190.
- Acetate <=> Acetyl-CoA. Succinyl-CoA + Acetate <=> Acetyl-CoA + Succinate (R10343, EC 2.8.3.18). Catalysed by succinyl-CoA:acetate CoA-transferase: H2O77_11915.
- Acetyl-CoA => Malonyl-CoA. ATP + Acetyl-CoA + HCO3- <=> ADP + Orthophosphate + Malonyl-CoA (R00742, EC 6.4.1.2). Catalysed by acetyl-CoA carboxylase, biotin carboxylase subunit: accC (H2O77_04040); acetyl-CoA carboxylase carboxyl transferase subunit alpha: accA (H2O77_15910); acetyl-CoA carboxylase carboxyl transferase subunit beta: H2O77_05090; acetyl-CoA carboxylase biotin carboxyl carrier protein: H2O77_04045.
- Acetyl-CoA => alpha-Isopropylmalate. alpha-Isopropylmalate + CoA <=> Acetyl-CoA + 3-Methyl-2-oxobutanoic acid + H2O (R01213, EC 2.3.3.13). Catalysed by 2-isopropylmalate synthase: H2O77_12525.
- (R)-Lactate => Pyruvate. (R)-Lactate + Acceptor <=> Pyruvate + Reduced acceptor (R00297, EC 1.1.99.6). Catalysed by D-lactate dehydrogenase: H2O77_17125.
- Oxaloacetate <=> Phosphoenolpyruvate. ATP + Oxaloacetate <=> ADP + Phosphoenolpyruvate + CO2 (R00341, EC 4.1.1.49). Catalysed by phosphoenolpyruvate carboxykinase (ATP): H2O77_13175.
- Phosphoenolpyruvate => Pyruvate. Nucleoside triphosphate + Pyruvate <=> NDP + Phosphoenolpyruvate (R02320, EC 2.7.1.40). Catalysed by pyruvate kinase: pyk.
- Oxaloacetate => Pyruvate. Oxaloacetate + 2 Sodium cation <=> Pyruvate + CO2 + 2 Sodium cation (R12212, EC 7.2.4.2). Catalysed by oxaloacetate decarboxylase (Na+ extruding) subunit alpha: oadA (H2O77_15625); oxaloacetate decarboxylase (Na+ extruding) subunit gamma: H2O77_15630; carboxybiotin decarboxylase: H2O77_15620.
- (S)-Malate <=> Fumarate. (S)-Malate <=> Fumarate + H2O (R01082, EC 4.2.1.2). Catalysed by fumarate hydratase, class I: H2O77_09960; fumarate hydratase, class II: H2O77_12385.
- (S)-Malate <=> Oxaloacetate. (S)-Malate + FAD <=> Oxaloacetate + FADH2 (R01257, EC 1.1.5.4). Catalysed by malate dehydrogenase (quinone): H2O77_13660.
- (S)-Lactate => Pyruvate. (S)-Lactate + 2 Ferricytochrome c <=> Pyruvate + 2 Ferrocytochrome c + 2 H+ (R00196, EC 1.1.2.3). Catalysed by L-lactate dehydrogenase (cytochrome): H2O77_07775.
- Ethanol <=> Acetaldehyde. Ethanol + NADP+ <=> Acetaldehyde + NADPH + H+ (R00746, EC 1.1.1.2). Catalysed by alcohol dehydrogenase (NADP+): H2O77_10220.
- Acetaldehyde <=> Acetate. Acetaldehyde + NAD+ + H2O <=> Acetate + NADH + H+ (R00710, EC 1.2.1.3). Catalysed by aldehyde dehydrogenase (NAD+): H2O77_07070, H2O77_10600.
- Acetaldehyde <=> Acetate. Acetaldehyde + NADP+ + H2O <=> Acetate + NADPH + H+ (R00711, EC 1.2.1.-). Catalysed by aldehyde dehydrogenase: H2O77_02410.
- Ethanol <=> Acetaldehyde. Ethanol + NAD+ <=> Acetaldehyde + NADH + H+ (R00754, EC 1.1.1.1). Catalysed by S-(hydroxymethyl)glutathione dehydrogenase / alcohol dehydrogenase: H2O77_02085; alcohol dehydrogenase, propanol-preferring: adhP (H2O77_02415).
- (R)-S-Lactoylglutathione => (R)-Lactate. (R)-S-Lactoylglutathione + H2O <=> Glutathione + (R)-Lactate (R01736, EC 3.1.2.6). Catalysed by hydroxyacylglutathione hydrolase: gloB (H2O77_08205).
- (R)-Lactaldehyde <=> Methylglyoxal. (R)-Lactaldehyde + NAD+ <=> Methylglyoxal + NADH + H+ (R02527, EC 1.1.1.79). Catalysed by glyoxylate/hydroxypyruvate reductase: H2O77_07825, H2O77_14440.
- Methylglyoxal => Pyruvate. Methylglyoxal + NAD+ + H2O <=> Pyruvate + NADH + H+ (R00203, EC 1.2.1.22). Catalysed by lactaldehyde dehydrogenase / glycolaldehyde dehydrogenase: aldA (H2O77_06795), aldA (H2O77_07090).
- (S)-Lactaldehyde => (S)-Lactate. (S)-Lactaldehyde + NAD+ + H2O <=> (S)-Lactate + NADH + H+ (R01446, EC 1.2.1.22). Catalysed by lactaldehyde dehydrogenase / glycolaldehyde dehydrogenase: aldA.
- (R)-S-Lactoylglutathione <=> Methylglyoxal. (R)-S-Lactoylglutathione <=> Glutathione + Methylglyoxal (R02530, EC 4.4.1.5). Catalysed by lactoylglutathione lyase: H2O77_01335, gloA (H2O77_04195).

## Other genes on the map
- H2O77_01060: fumarylacetoacetate hydrolase family protein [K29029; EC 5.3.2.2]

## Compounds on the reference map, across all species
Pyruvate; Acetyl-CoA; Acetate; Oxaloacetate; Succinate; Formate; Thiamin diphosphate; Phosphoenolpyruvate; Malonyl-CoA; Acetaldehyde; Fumarate; (S)-Malate; (S)-Lactate; Acetyl phosphate; (R)-Lactate; Acetoacetyl-CoA; (S)-Lactaldehyde; Ethanol; Methylglyoxal; (R)-Lactaldehyde; (R)-2-Hydroxybutane-1,2,4-tricarboxylate; (R)-2-Ethylmalate; alpha-Isopropylmalate; Acetylenedicarboxylate; (R)-S-Lactoylglutathione; 2-Hydroxyethylenedicarboxylate; 2-(alpha-Hydroxyethyl)thiamine diphosphate; Acetyl adenylate; 2-Propylmalate; Enzyme N6-(lipoyl)lysine; Enzyme N6-(dihydrolipoyl)lysine; [Dihydrolipoyllysine-residue acetyltransferase] S-acetyldihydrolipoyllysine

## Modules complete in this genome
- Pyruvate oxidation, pyruvate => acetyl-CoA (M00307)

## Related pathways
- Glycolysis / Gluconeogenesis; Citrate cycle (TCA cycle); Fatty acid biosynthesis; Alanine, aspartate and glutamate metabolism; Glycine, serine and threonine metabolism; Valine, leucine and isoleucine biosynthesis; Lysine biosynthesis; Glyoxylate and dicarboxylate metabolism; Propanoate metabolism; Butanoate metabolism; Nicotinate and nicotinamide metabolism
